One subsystem of ZS_bin_17_pep (JianfengLiu1/Biohydrogen_GEMs_iMeta), a genome-scale metabolic model of an organism or community that the file does not name: 7 reactions and 6 genes.
The model file names no subsystems; reactions are grouped by the subsystem or pathway that their identifiers have in BiGG, VMH, KEGG or MetaCyc, so a group may be only a fragment of its pathway.

- ADP [cytosol] + 4 H+ [periplasm] + Phosphate [cytosol] <-> ATP [cytosol] + H2O [cytosol] + 3 H+ [cytosol]. ATP synthase (four protons for one ATP) (periplasm) (EC 3.6.3.14), encoded by ZS_bin_17_GM001575 or (ZS_bin_17_GM001575 and ZS_bin_17_GM001583). MetaNetX MNXR96136.
- 2 Ferricytochrome c C42H52FeN8O6S2 [cytosol] + 2 H+ [cytosol] + Ubiquinol-8 [cytosol] -> 2 Ferrocytochrome c C42H53FeN8O6S2 [cytosol] + 2 H+ [periplasm] + Ubiquinone-8 [cytosol]. Ubiquinol   cytochrome c reductase, no gene assigned. MetaNetX MNXR96964.
- L-Lactate + Ubiquinone-8 -> Pyruvate + Ubiquinol-8 in the cytosol. L-Lactate dehydrogenase (ubiquinone) (EC 1.1.2.3), encoded by ZS_bin_17_GM000808 and ZS_bin_17_GM000897. MetaNetX MNXR101273.
- L-Lactate + Menaquinone 8 -> Menaquinol 8 + Pyruvate in the cytosol. L-Lactate dehydrogenase (menaquinone) (EC 1.1.2.3), encoded by ZS_bin_17_GM000808 and ZS_bin_17_GM000897. MetaNetX MNXR101275.
- Ubiquinone-8 + Succinate -> Fumarate + Ubiquinol-8 in the cytosol. Succinate dehydrogenase (irreversible), no gene assigned. Rhea 29187, 29188; MetaNetX MNXR99641.
- H+ + NADPH + Oxidized thioredoxin -> NADP+ + Reduced thioredoxin in the cytosol. Thioredoxin reductase (NADPH) (EC 1.6.4.5, 1.8.1.9), encoded by ZS_bin_17_GM001061 or ZS_bin_17_GM001192 or (ZS_bin_17_GM001061 and ZS_bin_17_GM001192). KEGG R02016; MetaNetX MNXR104766.
- 4 H+ [cytosol] + Menaquinone 8 [cytosol] + NADH [cytosol] -> 3 H+ [periplasm] + Menaquinol 8 [cytosol] + NAD+ [cytosol]. NADH dehydrogenase (menaquinone-8 & 3 protons) (periplasm) (EC 1.6.5.3), no gene assigned.

Subsystem: Oxidative Phosphorylation